SRR9206507.asm1 (Gibbons-Lab/2021_microbiome_course_data): Transport, Inner Membrane (part 1 of 2)
Organism: an organism or community that the file does not name
226 reactions and 84 genes.
The model file names no subsystems; reactions are grouped by the subsystem or pathway that their identifiers have in BiGG, VMH, KEGG or MetaCyc, so a group may be only a fragment of its pathway.

1. 1,2 diacylglycerol transport via flipping (periplasm to cytoplasm, n-C12:0) (12DGR120tipp)
   1,2-Diacyl-sn-glycerol (didodecanoyl, n-C12:0) [periplasm] -> 1,2-Diacyl-sn-glycerol (didodecanoyl, n-C12:0) [cytosol]

2. 1,2 diacylglycerol transport via flipping (periplasm to cytoplasm, n-C14:0) (12DGR140tipp)
   1,2-Diacyl-sn-glycerol (ditetradecanoyl, n-C14:0) [periplasm] -> 1,2-Diacyl-sn-glycerol (ditetradecanoyl, n-C14:0) [cytosol]

3. 1,2 diacylglycerol transport via flipping (periplasm to cytoplasm, n-C14:1) (12DGR141tipp)
   1,2-Diacyl-sn-glycerol (ditetradec-7-enoyl, n-C14:1) [periplasm] -> 1,2-Diacyl-sn-glycerol (ditetradec-7-enoyl, n-C14:1) [cytosol]

4. 1,2 diacylglycerol transport via flipping (periplasm to cytoplasm, n-C16:0) (12DGR160tipp)
   1,2-Diacyl-sn-glycerol (dihexadecanoyl, n-C16:0) [periplasm] -> 1,2-Diacyl-sn-glycerol (dihexadecanoyl, n-C16:0) [cytosol]

5. 1,2 diacylglycerol transport via flipping (periplasm to cytoplasm, n-C16:1) (12DGR161tipp)
   1,2-Diacyl-sn-glycerol (dihexadec-9-enoyl, n-C16:1) [periplasm] -> 1,2-Diacyl-sn-glycerol (dihexadec-9-enoyl, n-C16:1) [cytosol]

6. 1,2 diacylglycerol transport via flipping (periplasm to cytoplasm, n-C18:0) (12DGR180tipp)
   1,2-Diacyl-sn-glycerol (dioctadecanoyl, n-C18:0) [periplasm] -> 1,2-Diacyl-sn-glycerol (dioctadecanoyl, n-C18:0) [cytosol]

7. 1,2 diacylglycerol transport via flipping (periplasm to cytoplasm, n-C18:1) (12DGR181tipp)
   1,2-Diacyl-sn-glycerol (dioctadec-11-enoyl, n-C18:1) [periplasm] -> 1,2-Diacyl-sn-glycerol (dioctadec-11-enoyl, n-C18:1) [cytosol]

8. (R)-Propane-1,2-diol facilitated transport (periplasm) (12PPDRtpp)
   (R)-Propane-1,2-diol [periplasm] <-> (R)-Propane-1,2-diol [cytosol]
   Genes: k141_2_58

9. (S)-Propane-1,2-diol facilitated transport (periplasm) (12PPDStpp)
   (S)-Propane-1,2-diol [periplasm] <-> (S)-Propane-1,2-diol [cytosol]
   Genes: k141_2_58

10. 1,4-alpha-D-glucan transport via ABC system (periplasm) (14GLUCANabcpp)
   1,4-alpha-D-glucan [periplasm] + ATP [cytosol] + H2O [cytosol] -> 1,4-alpha-D-glucan [cytosol] + ADP [cytosol] + H+ [cytosol] + Phosphate [cytosol]
   Genes: k141_27_159 or k141_74_7

11. 2 5 diketo D gluconate transport via proton symport  reversible  periplasm (25DKGLCNt2rpp)
   2,5-diketo-D-gluconate [periplasm] + H+ [periplasm] -> 2,5-diketo-D-gluconate [cytosol] + H+ [cytosol]

12. 2-Acyl-sn-glycero-3-phosphoethanolamine (n-C12:0) transporter via facilitated diffusion (periplasm) (2AGPE120tipp)
   2-Acyl-sn-glycero-3-phosphoethanolamine (n-C12:0) [periplasm] -> 2-Acyl-sn-glycero-3-phosphoethanolamine (n-C12:0) [cytosol]

13. 2-Acyl-sn-glycero-3-phosphoethanolamine (n-C14:0) transporter via facilitated diffusion (periplasm) (2AGPE140tipp)
   2-Acyl-sn-glycero-3-phosphoethanolamine (n-C14:0) [periplasm] -> 2-Acyl-sn-glycero-3-phosphoethanolamine (n-C14:0) [cytosol]

14. 2-Acyl-sn-glycero-3-phosphoethanolamine (n-C14:1) transporter via facilitated diffusion (periplasm) (2AGPE141tipp)
   2-Acyl-sn-glycero-3-phosphoethanolamine (n-C14:1) [periplasm] -> 2-Acyl-sn-glycero-3-phosphoethanolamine (n-C14:1) [cytosol]

15. 2-Acyl-sn-glycero-3-phosphoethanolamine (n-C16:1) transporter via facilitated diffusion (periplasm) (2AGPE161tipp)
   2-Acyl-sn-glycero-3-phosphoethanolamine (n-C16:1) [periplasm] -> 2-Acyl-sn-glycero-3-phosphoethanolamine (n-C16:1) [cytosol]

16. 2-Acyl-sn-glycero-3-phosphoethanolamine (n-C18:0) transporter via facilitated diffusion (periplasm) (2AGPE180tipp)
   2-Acyl-sn-glycero-3-phosphoethanolamine (n-C18:0) [periplasm] -> 2-Acyl-sn-glycero-3-phosphoethanolamine (n-C18:0) [cytosol]

17. 2-Acyl-sn-glycero-3-phosphoethanolamine (n-C18:1) transporter via facilitated diffusion (periplasm) (2AGPE181tipp)
   2-Acyl-sn-glycero-3-phosphoethanolamine (n-C18:1) [periplasm] -> 2-Acyl-sn-glycero-3-phosphoethanolamine (n-C18:1) [cytosol]

18. 2-Acyl-sn-glycero-3-phosphoglycerol (n-C12:0) transporter via facilitated diffusion (periplasm) (2AGPG120tipp)
   2-Acyl-sn-glycero-3-phosphoglycerol (n-C12:0) [periplasm] -> 2-Acyl-sn-glycero-3-phosphoglycerol (n-C12:0) [cytosol]

19. 2-Acyl-sn-glycero-3-phosphoglycerol (n-C14:1) transporter via facilitated diffusion (periplasm) (2AGPG141tipp)
   2-Acyl-sn-glycero-3-phosphoglycerol (n-C14:1) [periplasm] -> 2-Acyl-sn-glycero-3-phosphoglycerol (n-C14:1) [cytosol]

20. 2-Acyl-sn-glycero-3-phosphoglycerol (n-C16:0) transporter via facilitated diffusion (periplasm) (2AGPG160tipp)
   2-Acyl-sn-glycero-3-phosphoglycerol (n-C16:0) [periplasm] -> 2-Acyl-sn-glycero-3-phosphoglycerol (n-C16:0) [cytosol]

21. 2-Acyl-sn-glycero-3-phosphoglycerol (n-C16:1) transporter via facilitated diffusion (periplasm) (2AGPG161tipp)
   2-Acyl-sn-glycero-3-phosphoglycerol (n-C16:1) [periplasm] -> 2-Acyl-sn-glycero-3-phosphoglycerol (n-C16:1) [cytosol]

22. 2-Acyl-sn-glycero-3-phosphoglycerol (n-C18:1) transporter via facilitated diffusion (periplasm) (2AGPG181tipp)
   2-Acyl-sn-glycero-3-phosphoglycerol (n-C18:1) [periplasm] -> 2-Acyl-sn-glycero-3-phosphoglycerol (n-C18:1) [cytosol]

23. 2 ketogluconate transporter (2DHGLCNkt_tpp)
   2-Dehydro-D-gluconate [periplasm] + H+ [periplasm] -> 2-Dehydro-D-gluconate [cytosol] + H+ [cytosol]

24. 4 Oxopentanoate transport via Na symport (4OXPTNtpp)
   4 Oxopentanoate [periplasm] + Sodium [periplasm] -> 4 Oxopentanoate [cytosol] + Sodium [cytosol]

25. Acetaldehyde reversible transport (periplasm) (ACALDtpp)
   Acetaldehyde [periplasm] <-> Acetaldehyde [cytosol]
   Genes: none (spontaneous)

26. N-Acetyl-D-glucosamine transport via PEP:Pyr PTS  (periplasm) (ACGAptspp)
   N-Acetyl-D-glucosamine [periplasm] + Phosphoenolpyruvate [cytosol] -> N-Acetyl-D-glucosamine 6-phosphate [cytosol] + Pyruvate [cytosol]
   Genes: k141_53_255

27. Adenine transport via proton symport (reversible) (periplasm) (ADEt2rpp)
   Adenine [periplasm] + H+ [periplasm] -> Adenine [cytosol] + H+ [cytosol]
   Genes: k141_19_70

28. Adenosine transport in via proton symport (periplasm) (ADNt2pp)
   Adenosine [periplasm] + H+ [periplasm] -> Adenosine [cytosol] + H+ [cytosol]
   Genes: k141_48_7

29. AEP transport via ABC system periplasm (AEPabcpp)
   2-Aminoethylphosphonate [periplasm] + ATP [cytosol] + H2O [cytosol] -> 2-Aminoethylphosphonate [cytosol] + ADP [cytosol] + H+ [cytosol] + Phosphate [cytosol]
   Genes: k141_70_21

30. D-alanyl-D-alanine (DalaDala) transport via ABC system (periplasm) (ALAALAabcpp)
   D-Alanyl-D-alanine [periplasm] + ATP [cytosol] + H2O [cytosol] -> ADP [cytosol] + D-Alanyl-D-alanine [cytosol] + H+ [cytosol] + Phosphate [cytosol]
   Genes: k141_70_21

31. L-alanine transport via ABC system (periplasm) (ALAabcpp)
   L-Alanine [periplasm] + ATP [cytosol] + H2O [cytosol] -> ADP [cytosol] + L-Alanine [cytosol] + H+ [cytosol] + Phosphate [cytosol]
   Genes: k141_12_305 or k141_13_136 or (k141_12_305 and k141_53_158)

32. L-alanine transport in via proton symport (periplasm) (ALAt2pp)
   L-Alanine [periplasm] + H+ [periplasm] -> L-Alanine [cytosol] + H+ [cytosol]
   Genes: k141_46_60

33. L-alanine transport in via sodium symport (periplasm) (ALAt4pp)
   L-Alanine [periplasm] + Sodium [periplasm] -> L-Alanine [cytosol] + Sodium [cytosol]
   Genes: k141_19_67

34. Ampicilin transport  periplasm (APCtpp)
   Ampicillin [periplasm] -> Ampicillin [cytosol]

35. L-arginine transport via ABC system (periplasm) (ARGabcpp), EC 3.6.3.21
   L-Arginine [periplasm] + ATP [cytosol] + H2O [cytosol] -> ADP [cytosol] + L-Arginine [cytosol] + H+ [cytosol] + Phosphate [cytosol]
   Genes: k141_27_145 or k141_64_61

36. L-aspartate transport via ABC system (periplasm) (ASPabcpp), EC 3.6.3.21
   L-Aspartate [periplasm] + ATP [cytosol] + H2O [cytosol] -> ADP [cytosol] + L-Aspartate [cytosol] + H+ [cytosol] + Phosphate [cytosol]
   Genes: k141_12_303 or k141_27_21 or k141_64_61

37. L-aspartate uptake via facillitated diffusion (ASPtpp)
   L-Aspartate [periplasm] <-> L-Aspartate [cytosol]
   Genes: k141_64_189

38. Succinate:aspartate antiporter (periplasm) (SUCASPtpp)
   L-Aspartate [periplasm] + Succinate [cytosol] <-> L-Aspartate [cytosol] + Succinate [periplasm]
   Genes: k141_1_379

39. Succinate transport via diffusion in (periplasm) (SUCCt1pp)
   Succinate [periplasm] <-> Succinate [cytosol]
   Genes: k141_64_189

40. Succinate:fumarate antiporter (periplasm) (SUCFUMtpp)
   Fumarate [periplasm] + Succinate [cytosol] <-> Fumarate [cytosol] + Succinate [periplasm]
   Genes: k141_1_379

41. Fumarate transport via diffusion in (periplasm) (FUMt1pp)
   Fumarate [periplasm] <-> Fumarate [cytosol]
   Genes: k141_64_189

42. Succintate transport via proton symport (3 H) (periplasm) (SUCCt2_3pp)
   3 H+ [periplasm] + Succinate [periplasm] -> 3 H+ [cytosol] + Succinate [cytosol]
   Genes: k141_1_379

43. Succinate:malate antiporter (periplasm) (SUCMALtpp)
   L-Malate [periplasm] + Succinate [cytosol] <-> L-Malate [cytosol] + Succinate [periplasm]
   Genes: k141_1_379

44. Succinate:D-tartrate antiporter (periplasm) (SUCTARTtpp)
   Succinate [cytosol] + D-tartrate [periplasm] <-> Succinate [periplasm] + D-tartrate [cytosol]
   Genes: k141_1_379

45. D Tartrate facilitated transport periplasm (TARTRDtpp)
   D-tartrate [periplasm] <-> D-tartrate [cytosol]
   Genes: k141_53_93

46. L-asparate transport via proton symport (3 H) (periplasm) (ASPt2_3pp)
   L-Aspartate [periplasm] + 3 H+ [periplasm] -> L-Aspartate [cytosol] + 3 H+ [cytosol]
   Genes: k141_1_379

47. L-aspartate transport in via proton symport (periplasm) (ASPt2pp)
   L-Aspartate [periplasm] + H+ [periplasm] -> L-Aspartate [cytosol] + H+ [cytosol]
   Genes: k141_69_348

48. Bicarbonate transport via ABC system (periplasm) (BCT1_syn)
   ATP [cytosol] + H2O [cytosol] + Bicarbonate [periplasm] -> ADP [cytosol] + H+ [cytosol] + Bicarbonate [cytosol] + Phosphate [cytosol]
   Genes: k141_7_59

49. Calcium transport via ABC system (periplasm) (CA2abcpp), EC 3.6.3.8
   ATP [cytosol] + Calcium [periplasm] + H2O [cytosol] -> ADP [cytosol] + Calcium [cytosol] + H+ [cytosol] + Phosphate [cytosol]
   Genes: k141_58_34 or k141_64_91

50. L-Cysteinylglycine (Cys-Gly) transport via ABC system (periplasm) (CGLYabcpp)
   ATP [cytosol] + Cys Gly [periplasm] + H2O [cytosol] -> ADP [cytosol] + Cys Gly [cytosol] + H+ [cytosol] + Phosphate [cytosol]
   Genes: k141_70_21

51. Choline transport via ABC system (periplasm) (CHLabcpp)
   ATP [cytosol] + Choline [periplasm] + H2O [cytosol] -> ADP [cytosol] + Choline [cytosol] + H+ [cytosol] + Phosphate [cytosol]
   Genes: k141_36_85 or (k141_36_85 and k141_36_86)

52. Chloramphenicol transport via diffusion  periplasm to cytosol (CMt2ppi)
   Chloramphenicol [periplasm] -> Chloramphenicol [cytosol]

53. CO2 transporter via diffusion (periplasm) (CO2tpp)
   CO2 [periplasm] <-> CO2 [cytosol]
   Genes: none (spontaneous)

54. L-carnitine transport via ABC system (periplasm) (CRNabcpp)
   ATP [cytosol] + L-Carnitine [periplasm] + H2O [cytosol] -> ADP [cytosol] + L-Carnitine [cytosol] + H+ [cytosol] + Phosphate [cytosol]
   Genes: k141_36_85 or (k141_36_85 and k141_36_86)

55. Crotonobetaine transport via ABC system (periplasm) (CTBTabcpp)
   ATP [cytosol] + Crotonobetaine [periplasm] + H2O [cytosol] -> ADP [cytosol] + Crotonobetaine [cytosol] + H+ [cytosol] + Phosphate [cytosol]
   Genes: k141_36_85 and k141_36_86

56. Cronobetaine outward transport (H+ antiport) (CTBTt2rpp)
   Crotonobetaine [periplasm] + H+ [periplasm] <-> Crotonobetaine [cytosol] + H+ [cytosol]

57. Copper transport via ABC system (periplasm) (CUabcpp), EC 3.6.3.4
   ATP [cytosol] + Copper [periplasm] + H2O [cytosol] -> ADP [cytosol] + Copper [cytosol] + H+ [cytosol] + Phosphate [cytosol]
   Genes: k141_64_275 or k141_69_264

58. Cytidine transport in via proton symport (periplasm) (CYTDt2pp)
   Cytidine [periplasm] + H+ [periplasm] -> Cytidine [cytosol] + H+ [cytosol]
   Genes: k141_48_7

59. Co transport via diffusion (periplasm to cytosol) (Cotpp)
   Carbon monoxide [periplasm] <-> Carbon monoxide [cytosol]
   Genes: none (spontaneous)

60. Deoxyadenosine transport in via proton symport (periplasm) (DADNt2pp)
   Deoxyadenosine [periplasm] + H+ [periplasm] -> Deoxyadenosine [cytosol] + H+ [cytosol]
   Genes: k141_48_7

61. D-alanine transport via ABC peptide transporter (DALAabcpp)
   D-Alanine [periplasm] + ATP [cytosol] + H2O [cytosol] -> ADP [cytosol] + D-Alanine [cytosol] + H+ [cytosol] + Phosphate [cytosol]
   Genes: k141_73_82

62. Deoxycytidine transport in via proton symport (periplasm) (DCYTt2pp)
   Deoxycytidine [periplasm] + H+ [periplasm] -> Deoxycytidine [cytosol] + H+ [cytosol]
   Genes: k141_48_7

63. Deoxyguanosine transport in via proton symport (periplasm) (DGSNt2pp)
   Deoxyguanosine [periplasm] + H+ [periplasm] -> Deoxyguanosine [cytosol] + H+ [cytosol]
   Genes: k141_48_7

64. Deoxyinosine transport in via proton symport (periplasm) (DINSt2pp)
   Deoxyinosine [periplasm] + H+ [periplasm] -> Deoxyinosine [cytosol] + H+ [cytosol]
   Genes: k141_48_7

65. Deoxy D ribose transport via proton symport periplasm (DRIBtpp)
   Deoxyribose [periplasm] + H+ [periplasm] -> Deoxyribose [cytosol] + H+ [cytosol]
   Genes: k141_53_18

66. Deoxyuridine transport in via proton symport (periplasm) (DURIt2pp)
   Deoxyuridine [periplasm] + H+ [periplasm] -> Deoxyuridine [cytosol] + H+ [cytosol]
   Genes: k141_48_7

67. 1-deoxy-d-xyluose transport (DXYLUDtpp)
   1-deoxy-D-xylulose [periplasm] + H+ [periplasm] -> 1-deoxy-D-xylulose [cytosol] + H+ [cytosol]

68. D-lactate transport via proton symport (periplasm) (D_LACt2pp)
   H+ [periplasm] + D-Lactate [periplasm] -> H+ [cytosol] + D-Lactate [cytosol]
   Genes: k141_27_108

69. Ethanol reversible transport via diffusion (periplasm) (ETOHtrpp)
   Ethanol [periplasm] <-> Ethanol [cytosol]
   Genes: none (spontaneous)

70. Fatty-acid--CoA ligase (butanoate transport via vectoral Co-A coupling) (FACOAL40t2pp)
   ATP [cytosol] + Butyrate (n-C4:0) [periplasm] + CoA [cytosol] + H+ [periplasm] -> AMP [cytosol] + Butanoyl-CoA [cytosol] + H+ [cytosol] + Diphosphate [cytosol]
   Genes: k141_2_41

71. Fatty-acid--CoA ligase (isovalerate transport via vectoral Co-A coupling) (FACOAL50It2pp)
   3-Methylbutanoic acid [periplasm] + ATP [cytosol] + CoA [cytosol] + H+ [periplasm] -> AMP [cytosol] + H+ [cytosol] + Isovaleryl-CoA [cytosol] + Diphosphate [cytosol]
   Genes: k141_2_41

72. Fatty-acid--CoA ligase (pentanoate / valerate transport via vectoral Co-A coupling) (FACOAL50t2pp)
   ATP [cytosol] + CoA [cytosol] + H+ [periplasm] + Pentanoate [periplasm] -> AMP [cytosol] + H+ [cytosol] + Diphosphate [cytosol] + Pentanoyl-CoA [cytosol]
   Genes: k141_1_334 or k141_2_41 or k141_74_67

73. Formaldehyde transport via diffusion (periplasm) (FALDtpp)
   Formaldehyde [periplasm] <-> Formaldehyde [cytosol]
   Genes: none (spontaneous)

74. Iron (III) transport via ABC system (GTP) (periplasm) (FE3Gabcpp)
   Iron (Fe3+) [periplasm] + GTP [cytosol] + H2O [cytosol] -> Iron (Fe3+) [cytosol] + GDP [cytosol] + H+ [cytosol] + Phosphate [cytosol]
   Genes: k141_73_148

75. Enterochelin transport2 via ABC system periplasm (FEENTER2tpp)
   ATP [cytosol] + Enterochelin [cytosol] + H2O [cytosol] -> ADP [cytosol] + Enterochelin [periplasm] + H+ [cytosol] + Phosphate [cytosol]
   Genes: k141_59_45

76. Fructose transport via PEP:Pyr PTS (f6p generating) (periplasm) (FRUpts2pp)
   D-Fructose [periplasm] + Phosphoenolpyruvate [cytosol] -> D-Fructose 6-phosphate [cytosol] + Pyruvate [cytosol]
   Genes: k141_53_255

77. D-fructose transport via PEP:Pyr PTS (periplasm) (FRUptspp)
   D-Fructose [periplasm] + Phosphoenolpyruvate [cytosol] -> D-Fructose 1-phosphate [cytosol] + Pyruvate [cytosol]
   Genes: k141_53_255

78. L-fucose transport via proton symport (periplasm) (FUCtpp)
   L-Fucose [periplasm] + H+ [periplasm] -> L-Fucose [cytosol] + H+ [cytosol]
   Genes: k141_74_238

79. Fumarate transport via proton symport (3 H) (periplasm) (FUMt2_3pp)
   Fumarate [periplasm] + 3 H+ [periplasm] -> Fumarate [cytosol] + 3 H+ [cytosol]
   Genes: k141_1_379

80. D-galactarte transport via proton symport, reversible (periplasm) (GALCTt2rpp)
   D-Galactarate [periplasm] + H+ [periplasm] -> D-Galactarate [cytosol] + H+ [cytosol]
   Genes: k141_27_138 or k141_2_69

81. D-galactose transport via ABC system (periplasm) (GALabcpp), EC 3.6.3.17
   ATP [cytosol] + D-Galactose [periplasm] + H2O [cytosol] -> ADP [cytosol] + D-Galactose [cytosol] + H+ [cytosol] + Phosphate [cytosol]
   Genes: k141_53_158

82. D-galactose transport in via proton symport (periplasm) (GALt2pp)
   D-Galactose [periplasm] + H+ [periplasm] -> D-Galactose [cytosol] + H+ [cytosol]
   Genes: k141_13_99 or k141_63_111

83. D-glucuronate transport via proton symport, reversible (periplasm) (GLCURt2rpp)
   D-Glucuronate [periplasm] + H+ [periplasm] -> D-Glucuronate [cytosol] + H+ [cytosol]
   Genes: k141_12_50

84. D-glucose transport via PEP:Pyr PTS (periplasm) (GLCptspp)
   D-Glucose [periplasm] + Phosphoenolpyruvate [cytosol] -> D-Glucose 6-phosphate [cytosol] + Pyruvate [cytosol]
   Genes: k141_53_255

85. D-glucose transport in via proton symport (periplasm) (GLCt2pp)
   D-Glucose [periplasm] + H+ [periplasm] -> D-Glucose [cytosol] + H+ [cytosol]
   Genes: k141_13_99 or k141_63_111 or k141_70_144

86. L-glutamine transport via ABC system (periplasm) (GLNabcpp), EC 3.6.3.21
   ATP [cytosol] + L-Glutamine [periplasm] + H2O [cytosol] -> ADP [cytosol] + L-Glutamine [cytosol] + H+ [cytosol] + Phosphate [cytosol]
   Genes: k141_74_186

87. 4-aminobutyrate/glutamate antiport (periplasm) (GLUABUTt7pp)
   4-Aminobutanoate [cytosol] + L-Glutamate [periplasm] <-> 4-Aminobutanoate [periplasm] + L-Glutamate [cytosol]
   Genes: k141_42_23

88. Glutarate reversible transport via symport  periplasm (GLUTARt2rpp)
   Glutarate [periplasm] + H+ [periplasm] -> Glutarate [cytosol] + H+ [cytosol]

89. L-glutamate transport via ABC system (periplasm) (GLUabcpp), EC 3.6.3.21
   ATP [cytosol] + L-Glutamate [periplasm] + H2O [cytosol] -> ADP [cytosol] + L-Glutamate [cytosol] + H+ [cytosol] + Phosphate [cytosol]
   Genes: k141_12_303 or k141_27_21 or k141_64_61

90. L-glutamate transport via proton symport, reversible (periplasm) (GLUt2rpp)
   L-Glutamate [periplasm] + H+ [periplasm] -> L-Glutamate [cytosol] + H+ [cytosol]
   Genes: k141_69_348

91. Glyceraldehyde facilitated diffusion (periplasm) (GLYALDtpp)
   D-Glyceraldehyde [periplasm] <-> D-Glyceraldehyde [cytosol]
   Genes: k141_2_58

92. Glycerol-3-phosphate : phosphate antiporter (periplasm) (GLYC3Pt6pp)
   Glycerol 3-phosphate [periplasm] + Phosphate [cytosol] -> Glycerol 3-phosphate [cytosol] + Phosphate [periplasm]
   Genes: k141_74_154

93. Glycolate transport via proton symport, reversible (periplasm) (GLYCLTt2rpp)
   Glycolate [periplasm] + H+ [periplasm] -> Glycolate [cytosol] + H+ [cytosol]
   Genes: k141_27_108

94. Glycerol transport via channel (periplasm) (GLYCtpp)
   Glycerol [cytosol] <-> Glycerol [periplasm]
   Genes: k141_2_58 (can also be spontaneous)

95. Glutathione export via ABC system (cytoplasm to periplasm) (GTHRDabc2pp)
   ATP [cytosol] + Reduced glutathione [cytosol] + H2O [cytosol] -> ADP [cytosol] + Reduced glutathione [periplasm] + H+ [cytosol] + Phosphate [cytosol]
   Genes: k141_42_9 or k141_53_61 or k141_59_45

96. Guanine transport in via proton symport (periplasm) (GUAt2pp)
   Guanine [periplasm] + H+ [periplasm] -> Guanine [cytosol] + H+ [cytosol]
   Genes: k141_19_70

97. Guanine transport via diffusion (periplasm) (GUAtpp)
   Guanine [periplasm] <-> Guanine [cytosol]
   Genes: k141_19_70

98. H2O transport via diffusion (periplasm) (H2Otpp)
   H2O [periplasm] <-> H2O [cytosol]
   Genes: k141_2_58 (can also be spontaneous)

99. Hydrogen transport diffusion (periplasm) (H2tpp)
   Hydrogen [periplasm] <-> Hydrogen [cytosol]
   Genes: (k141_55_33 and k141_55_35) (can also be spontaneous)

100. Mercury  Hg2  transport via diffusion  periplasm to cytoplasm (HG2tppi)
   Mercury charged 2 [periplasm] -> Mercury charged 2 [cytosol]

101. L-histidine transport via ABC system (periplasm) (HISabcpp), EC 3.6.3.21
   ATP [cytosol] + H2O [cytosol] + L-Histidine [periplasm] -> ADP [cytosol] + H+ [cytosol] + L-Histidine [cytosol] + Phosphate [cytosol]
   Genes: k141_13_136 or k141_64_61

102. L-isoleucine transport via ABC system (periplasm) (ILEabcpp)
   ATP [cytosol] + H2O [cytosol] + L-Isoleucine [periplasm] -> ADP [cytosol] + H+ [cytosol] + L-Isoleucine [cytosol] + Phosphate [cytosol]
   Genes: k141_12_305 or k141_64_61 or k141_73_82 or (k141_12_305 and k141_13_136) or (k141_12_305 and k141_53_158)

103. Indole transport via proton symport, irreversible (periplasm) (INDOLEt2pp)
   H+ [periplasm] + Indole [periplasm] -> H+ [cytosol] + Indole [cytosol]
   Genes: k141_62_29 or (k141_35_36 and k141_62_29) or (k141_62_29 and k141_70_12)

104. L-alanyl-D-glutamate transport in via proton symport (periplasm) (LALADGLUtpp)
   L-alanine-D-glutamate [periplasm] + H+ [periplasm] -> L-alanine-D-glutamate [cytosol] + H+ [cytosol]
   Genes: k141_46_60

105. L-alanyl-L-glutamate transport in via proton symport (periplasm) (LALALGLUtpp)
   L-alanine-L-glutamate [periplasm] + H+ [periplasm] -> L-alanine-L-glutamate [cytosol] + H+ [cytosol]
   Genes: k141_46_60

106. Lactose transport via proton aniport (periplasm) (LCTSt3ipp)
   H+ [periplasm] + Lactose [cytosol] -> H+ [cytosol] + Lactose [periplasm]
   Genes: k141_64_131

107. L-leucine transport via ABC system (periplasm) (LEUabcpp)
   ATP [cytosol] + H2O [cytosol] + L-Leucine [periplasm] -> ADP [cytosol] + H+ [cytosol] + L-Leucine [cytosol] + Phosphate [cytosol]
   Genes: k141_12_305 or k141_13_136 or k141_64_61 or k141_73_82 or (k141_12_305 and k141_13_136) or (k141_12_305 and k141_53_158)

108. L-Lyxose transport via proton symport (periplasm) (LYXt2pp)
   H+ [periplasm] + L-Lyxose [periplasm] -> H+ [cytosol] + L-Lyxose [cytosol]
   Genes: k141_74_57

109. L-lactate reversible transport via proton symport (periplasm) (L_LACt2rpp)
   H+ [periplasm] + L-Lactate [periplasm] -> H+ [cytosol] + L-Lactate [cytosol]
   Genes: k141_27_108

110. Maltohexaose transport via ABC system (periplasm) (MALTHXabcpp)
   ATP [cytosol] + H2O [cytosol] + Maltohexaose [periplasm] -> ADP [cytosol] + H+ [cytosol] + Maltohexaose [cytosol] + Phosphate [cytosol]
   Genes: k141_27_159 or k141_74_7

111. Maltose transport via ABC system (periplasm) (MALTabcpp), EC 3.6.3.19
   ATP [cytosol] + H2O [cytosol] + Maltose [periplasm] -> ADP [cytosol] + H+ [cytosol] + Maltose [cytosol] + Phosphate [cytosol]
   Genes: k141_27_159 or k141_74_7

112. Maltose transport via PEP:Pyr PTS (periplasm) (MALTptspp)
   Maltose [periplasm] + Phosphoenolpyruvate [cytosol] -> Maltose 6'-phosphate [cytosol] + Pyruvate [cytosol]
   Genes: k141_53_255

113. Malate transport via proton symport (3 H) (periplasm) (MALt2_3pp)
   3 H+ [periplasm] + L-Malate [periplasm] -> 3 H+ [cytosol] + L-Malate [cytosol]
   Genes: k141_1_379

114. D-mannose transport via PEP:Pyr PTS (periplasm) (MANptspp)
   D-Mannose [periplasm] + Phosphoenolpyruvate [cytosol] -> D-Mannose 6-phosphate [cytosol] + Pyruvate [cytosol]
   Genes: k141_53_255

115. Methanol reversible transport via diffusion (periplasm) (MEOHtrpp)
   Methanol [periplasm] <-> Methanol [cytosol]
   Genes: none (spontaneous)

116. 1-O-methyl-Beta-D-glucuronate transport via proton symport (periplasm) (METGLCURt2pp)
   H+ [periplasm] + 1-O-methyl-Beta-D-glucuronate [periplasm] -> H+ [cytosol] + 1-O-methyl-Beta-D-glucuronate [cytosol]
   Genes: k141_1_132

117. L-methionine transport via ABC system (periplasm) (METabcpp)
   ATP [cytosol] + H2O [cytosol] + L-Methionine [periplasm] -> ADP [cytosol] + H+ [cytosol] + L-Methionine [cytosol] + Phosphate [cytosol]
   Genes: k141_53_293 or k141_64_61 or (k141_27_145 and k141_53_12) or (k141_53_12 and k141_53_293)

118. Magnesium transport in via proton symport (periplasm) (MGt2pp)
   H+ [periplasm] + Magnesium [periplasm] -> H+ [cytosol] + Magnesium [cytosol]
   Genes: k141_2_20

119. Passive diffusion (M_XYLtpp)
   M-Xylene [periplasm] <-> M-Xylene [cytosol]

120. Nitrogen exchange, diffusion (periplasm) (N2trpp)
   Nitrogen [periplasm] <-> Nitrogen [cytosol]

121. Ammonia transport out via proton antiport (NH4t3pp)
   H+ [periplasm] + Ammonium [cytosol] -> H+ [cytosol] + Ammonium [periplasm]
   Genes: k141_53_284

122. Nitrate transport via ABC system (periplasm) (NO3abcpp), EC 3.6.3.26
   ATP [cytosol] + H2O [cytosol] + Nitrate [periplasm] -> ADP [cytosol] + H+ [cytosol] + Nitrate [cytosol] + Phosphate [cytosol]
   Genes: k141_70_21 or k141_74_7 or k141_7_59